Metabolic pathways - Acetobacter pasteurianus IFO 3283-26 (part 2 of 6)
KEGG pathway apx01100
Organism: Acetobacter pasteurianus IFO 3283-26 (Prokaryotes > Bacteria > Alphaproteobacteria > Acetobacter)
Derived from the reference map by orthology, which does not show that the pathway is active here.
Only part of this genome's gene assignments is listed here.

## PreQ1 biosynthesis, GTP => 7-Aminomethyl-7-deazaguanine (module M00988, complete in this genome)
3) 2,5-Diaminopyrimidine nucleoside triphosphate <=> 2,5-Diamino-6-(5'-triphosphoryl-3',4'-trihydroxy-2'-oxopentyl)-amino-4-oxopyrimidine (R05048, EC 3.5.4.16). Catalysed by GTP cyclohydrolase IA: APA26_18410.
4) 2,5-Diamino-6-(5'-triphosphoryl-3',4'-trihydroxy-2'-oxopentyl)-amino-4-oxopyrimidine <=> 7,8-Dihydroneopterin 3'-triphosphate. 7,8-Dihydroneopterin 3'-triphosphate + H2O <=> 2,5-Diamino-6-(5'-triphosphoryl-3',4'-trihydroxy-2'-oxopentyl)-amino-4-oxopyrimidine (R04639, EC 3.5.4.16). Catalysed by GTP cyclohydrolase IA: APA26_18410.
5) 7,8-Dihydroneopterin 3'-triphosphate <=> 6-Carboxy-5,6,7,8-tetrahydropterin. 7,8-Dihydroneopterin 3'-triphosphate + H2O <=> 6-Carboxy-5,6,7,8-tetrahydropterin + Acetaldehyde + Triphosphate (R09959, EC 4.1.2.50). Catalysed by 6-pyruvoyltetrahydropterin/6-carboxytetrahydropterin synthase: APA26_11560.
6) 6-Carboxy-5,6,7,8-tetrahydropterin <=> 7-Carboxy-7-carbaguanine. 6-Carboxy-5,6,7,8-tetrahydropterin <=> 7-Carboxy-7-carbaguanine + Ammonia (R10002, EC 4.3.99.3). Catalysed by 7-carboxy-7-deazaguanine synthase: APA26_11580.
7) 7-Carboxy-7-carbaguanine <=> 7-Cyano-7-carbaguanine. 2 ATP + Ammonia + 7-Carboxy-7-carbaguanine <=> 2 AMP + 2 Diphosphate + 7-Cyano-7-carbaguanine (R09978, EC 6.3.4.20). Catalysed by 7-cyano-7-deazaguanine synthase: exsB_queC (APA26_11570).
8) 7-Cyano-7-carbaguanine <=> 7-Aminomethyl-7-carbaguanine. 7-Aminomethyl-7-carbaguanine + 2 NADP+ <=> 7-Cyano-7-carbaguanine + 2 NADPH + 2 H+ (R07605, EC 1.7.1.13). Catalysed by 7-cyano-7-deazaguanine reductase: APA26_01220.

## Shikimate pathway, phosphoenolpyruvate + erythrose-4P => chorismate (module M00022, complete in this genome)
1) Phosphoenolpyruvate + D-Erythrose 4-phosphate <=> 2-Dehydro-3-deoxy-D-arabino-heptonate 7-phosphate. Phosphoenolpyruvate + D-Erythrose 4-phosphate + H2O <=> 2-Dehydro-3-deoxy-D-arabino-heptonate 7-phosphate + Orthophosphate (R01826, EC 2.5.1.54). Catalysed by 3-deoxy-7-phosphoheptulonate synthase: APA26_19150.
2) 2-Dehydro-3-deoxy-D-arabino-heptonate 7-phosphate <=> 3-Dehydroquinate. 2-Dehydro-3-deoxy-D-arabino-heptonate 7-phosphate <=> 3-Dehydroquinate + Orthophosphate (R03083, EC 4.2.3.4). Catalysed by shikimate kinase / 3-dehydroquinate synthase: APA26_07870.
3) 3-Dehydroquinate <=> 3-Dehydroshikimate. 3-Dehydroquinate <=> 3-Dehydroshikimate + H2O (R03084, EC 4.2.1.10). Catalysed by 3-dehydroquinate dehydratase II: APA26_25190.
4) 3-Dehydroshikimate <=> Shikimate. Shikimate + NADP+ <=> 3-Dehydroshikimate + NADPH + H+ (R02413, EC 1.1.1.25). Catalysed by shikimate dehydrogenase: APA26_08690.
5) Shikimate <=> Shikimate 3-phosphate. ATP + Shikimate <=> ADP + Shikimate 3-phosphate (R02412, EC 2.7.1.71). Catalysed by shikimate kinase / 3-dehydroquinate synthase: APA26_07870.
6) Shikimate 3-phosphate <=> 5-O-(1-Carboxyvinyl)-3-phosphoshikimate. Phosphoenolpyruvate + Shikimate 3-phosphate <=> Orthophosphate + 5-O-(1-Carboxyvinyl)-3-phosphoshikimate (R03460, EC 2.5.1.19). Catalysed by 3-phosphoshikimate 1-carboxyvinyltransferase: APA26_00580.
7) 5-O-(1-Carboxyvinyl)-3-phosphoshikimate <=> Chorismate. 5-O-(1-Carboxyvinyl)-3-phosphoshikimate <=> Chorismate + Orthophosphate (R01714, EC 4.2.3.5). Catalysed by chorismate synthase: APA26_11530.

## UDP-MurNAc biosynthesis, Fru-6P => UDP-MurNAc (module M00995, complete in this genome)
1) D-Fructose 6-phosphate <=> D-Glucosamine 6-phosphate. L-Glutamine + D-Fructose 6-phosphate <=> L-Glutamate + D-Glucosamine 6-phosphate (R00768, EC 2.6.1.16). Catalysed by glutamine---fructose-6-phosphate transaminase (isomerizing): APA26_16160.
2) D-Glucosamine 6-phosphate <=> alpha-D-Glucosamine 1-phosphate. alpha-D-Glucosamine 1-phosphate <=> D-Glucosamine 6-phosphate (R02060, EC 5.4.2.10). Catalysed by phosphoglucosamine mutase: APA26_26140.
3) alpha-D-Glucosamine 1-phosphate <=> N-Acetyl-alpha-D-glucosamine 1-phosphate. Acetyl-CoA + alpha-D-Glucosamine 1-phosphate <=> CoA + N-Acetyl-alpha-D-glucosamine 1-phosphate (R05332, EC 2.3.1.157). Catalysed by bifunctional UDP-N-acetylglucosamine pyrophosphorylase / glucosamine-1-phosphate N-acetyltransferase: APA26_16150.
4) N-Acetyl-alpha-D-glucosamine 1-phosphate <=> UDP-N-acetyl-alpha-D-glucosamine. UTP + N-Acetyl-alpha-D-glucosamine 1-phosphate <=> Diphosphate + UDP-N-acetyl-alpha-D-glucosamine (R00416, EC 2.7.7.23). Catalysed by bifunctional UDP-N-acetylglucosamine pyrophosphorylase / glucosamine-1-phosphate N-acetyltransferase: APA26_16150.
5) UDP-N-acetyl-alpha-D-glucosamine <=> UDP-N-acetyl-3-(1-carboxyvinyl)-D-glucosamine. Phosphoenolpyruvate + UDP-N-acetyl-alpha-D-glucosamine <=> UDP-N-acetyl-3-(1-carboxyvinyl)-D-glucosamine + Orthophosphate (R00660, EC 2.5.1.7). Catalysed by UDP-N-acetylglucosamine 1-carboxyvinyltransferase: APA26_03880.
6) UDP-N-acetyl-3-(1-carboxyvinyl)-D-glucosamine <=> UDP-N-acetylmuramate. UDP-N-acetylmuramate + NAD+ <=> UDP-N-acetyl-3-(1-carboxyvinyl)-D-glucosamine + NADH + H+ (R03191, EC 1.3.1.98). Catalysed by UDP-N-acetylmuramate dehydrogenase: APA26_19010. Alternatively: UDP-N-acetylmuramate + NADP+ <=> UDP-N-acetyl-3-(1-carboxyvinyl)-D-glucosamine + NADPH + H+ (R03192, EC 1.3.1.98). Catalysed by UDP-N-acetylmuramate dehydrogenase: APA26_19010.

## Tryptophan biosynthesis, chorismate => tryptophan (module M00023, complete in this genome)
1) Chorismate <=> Anthranilate. Chorismate + Ammonia <=> Anthranilate + Pyruvate + H2O (R00985, EC 4.1.3.27). Catalysed by anthranilate synthase component I: APA26_12230; anthranilate synthase component II: APA26_12220. Alternatively: Chorismate + L-Glutamine <=> Anthranilate + Pyruvate + L-Glutamate (R00986, EC 4.1.3.27). Catalysed by anthranilate synthase component I: APA26_12230; anthranilate synthase component II: APA26_12220.
2) Anthranilate <=> N-(5-Phospho-D-ribosyl)anthranilate. N-(5-Phospho-D-ribosyl)anthranilate + Diphosphate <=> Anthranilate + 5-Phospho-alpha-D-ribose 1-diphosphate (R01073, EC 2.4.2.18). Catalysed by anthranilate phosphoribosyltransferase: APA26_12210.
3) N-(5-Phospho-D-ribosyl)anthranilate <=> 1-(2-Carboxyphenylamino)-1-deoxy-D-ribulose 5-phosphate (R03509, EC 5.3.1.24). Catalysed by phosphoribosylanthranilate isomerase: APA26_21730.
4) 1-(2-Carboxyphenylamino)-1-deoxy-D-ribulose 5-phosphate <=> Indoleglycerol phosphate. 1-(2-Carboxyphenylamino)-1-deoxy-D-ribulose 5-phosphate <=> Indoleglycerol phosphate + CO2 + H2O (R03508, EC 4.1.1.48). Catalysed by indole-3-glycerol phosphate synthase: APA26_12200.
5) Indoleglycerol phosphate <=> L-Tryptophan. L-Serine + Indoleglycerol phosphate <=> L-Tryptophan + D-Glyceraldehyde 3-phosphate + H2O (R02722, EC 4.2.1.20). Catalysed by tryptophan synthase alpha chain: APA26_03120; tryptophan synthase beta chain: APA26_03110.

## Ornithine biosynthesis, glutamate => ornithine (module M00028, complete in this genome)
1) L-Glutamate <=> N-Acetyl-L-glutamate. Acetyl-CoA + L-Glutamate <=> CoA + N-Acetyl-L-glutamate (R00259, EC 2.3.1.1). Catalysed by glutamate N-acetyltransferase / amino-acid N-acetyltransferase: argJ (APA26_26310).
2) N-Acetyl-L-glutamate <=> N-Acetyl-L-glutamate 5-phosphate. ATP + N-Acetyl-L-glutamate <=> ADP + N-Acetyl-L-glutamate 5-phosphate (R02649, EC 2.7.2.8). Catalysed by acetylglutamate kinase: APA26_06680.
3) N-Acetyl-L-glutamate 5-phosphate <=> N-Acetyl-L-glutamate 5-semialdehyde. N-Acetyl-L-glutamate 5-semialdehyde + Orthophosphate + NADP+ <=> N-Acetyl-L-glutamate 5-phosphate + NADPH + H+ (R03443, EC 1.2.1.38). Catalysed by N-acetyl-gamma-glutamyl-phosphate reductase: APA26_03310.
4) N-Acetyl-L-glutamate 5-semialdehyde <=> N-Acetylornithine. N-Acetylornithine + 2-Oxoglutarate <=> N-Acetyl-L-glutamate 5-semialdehyde + L-Glutamate (R02283, EC 2.6.1.11). Catalysed by acetylornithine/N-succinyldiaminopimelate aminotransferase: APA26_07300.
5) N-Acetylornithine <=> L-Ornithine. N-Acetylornithine + H2O <=> Acetate + L-Ornithine (R00669, EC 3.5.1.16). Catalysed by acetylornithine deacetylase: argE (APA26_41960). Alternatively: N-Acetylornithine + L-Glutamate <=> L-Ornithine + N-Acetyl-L-glutamate (R02282, EC 2.3.1.35). Catalysed by glutamate N-acetyltransferase / amino-acid N-acetyltransferase: argJ.

## Pyrimidine degradation, uracil => beta-alanine, thymine => 3-aminoisobutanoate (module M00046, complete in this genome)
1) Uracil <=> 5,6-Dihydrouracil. 5,6-Dihydrouracil + NAD+ <=> Uracil + NADH + H+ (R00977, EC 1.3.1.1). Catalysed by dihydropyrimidine dehydrogenase (NAD+) subunit PreT: APA26_21620; dihydropyrimidine dehydrogenase (NAD+) subunit PreA: APA26_21610.
2) 5,6-Dihydrouracil <=> 3-Ureidopropionate. 5,6-Dihydrouracil + H2O <=> 3-Ureidopropionate (R02269, EC 3.5.2.2). Catalysed by dihydropyrimidinase: APA26_21680.
3) 3-Ureidopropionate <=> beta-Alanine. 3-Ureidopropionate + H2O <=> beta-Alanine + CO2 + Ammonia (R00905, EC 3.5.1.6). Catalysed by beta-ureidopropionase / N-carbamoyl-L-amino-acid hydrolase: APA26_21600.
4) New starting compound: Thymine <=> (R)-5,6-Dihydrothymine. (R)-5,6-Dihydrothymine + NAD+ <=> Thymine + NADH + H+ (R11026, EC 1.3.1.1). Catalysed by dihydropyrimidine dehydrogenase (NAD+) subunit PreT: APA26_21620; dihydropyrimidine dehydrogenase (NAD+) subunit PreA: APA26_21610.
5) (R)-5,6-Dihydrothymine <=> (R)-3-Ureidoisobutyrate. (R)-5,6-Dihydrothymine + H2O <=> (R)-3-Ureidoisobutyrate (R03055, EC 3.5.2.2). Catalysed by dihydropyrimidinase: APA26_21680.
6) (R)-3-Ureidoisobutyrate <=> (R)-3-Amino-2-methylpropanoate. (R)-3-Ureidoisobutyrate + H2O <=> (R)-3-Amino-2-methylpropanoate + CO2 + Ammonia (R04666, EC 3.5.1.6). Catalysed by beta-ureidopropionase / N-carbamoyl-L-amino-acid hydrolase: APA26_21600.

## Glycolysis, core module involving three-carbon compounds (module M00002, complete in this genome)
1) Glycerone phosphate <=> D-Glyceraldehyde 3-phosphate. D-Glyceraldehyde 3-phosphate <=> Glycerone phosphate (R01015, EC 5.3.1.1). Catalysed by triosephosphate isomerase (TIM): APA26_12250.
2) D-Glyceraldehyde 3-phosphate <=> 3-Phospho-D-glyceroyl phosphate. D-Glyceraldehyde 3-phosphate + Orthophosphate + NAD+ <=> 3-Phospho-D-glyceroyl phosphate + NADH + H+ (R01061, EC 1.2.1.12). Catalysed by glyceraldehyde 3-phosphate dehydrogenase (phosphorylating): APA26_00380.
3) 3-Phospho-D-glyceroyl phosphate <=> 3-Phospho-D-glycerate. ATP + 3-Phospho-D-glycerate <=> ADP + 3-Phospho-D-glyceroyl phosphate (R01512, EC 2.7.2.3). Catalysed by phosphoglycerate kinase: APA26_00370.
4) 3-Phospho-D-glycerate <=> 2-Phospho-D-glycerate. 2-Phospho-D-glycerate <=> 3-Phospho-D-glycerate (R01518, EC 5.4.2.12). Catalysed by 2,3-bisphosphoglycerate-independent phosphoglycerate mutase: APA26_09840.
5) 2-Phospho-D-glycerate <=> Phosphoenolpyruvate. 2-Phospho-D-glycerate <=> Phosphoenolpyruvate + H2O (R00658, EC 4.2.1.11). Catalysed by enolase 1/2/3: APA26_10980.
6) Phosphoenolpyruvate <=> Pyruvate. ATP + Pyruvate <=> ADP + Phosphoenolpyruvate (R00200, EC 2.7.1.40). Catalysed by pyruvate kinase: APA26_06160.

## Threonine biosynthesis, aspartate => homoserine => threonine (module M00018, complete in this genome)
1) L-Aspartate <=> 4-Phospho-L-aspartate. Reaction R00480 (APA26_11270), as in step 1 of module M00016.
2) 4-Phospho-L-aspartate <=> L-Aspartate 4-semialdehyde. Reaction R02291 (APA26_00300), as in step 2 of module M00016.
3) L-Aspartate 4-semialdehyde <=> L-Homoserine. L-Homoserine + NAD+ <=> L-Aspartate 4-semialdehyde + NADH + H+ (R01773, EC 1.1.1.3). Catalysed by homoserine dehydrogenase: APA26_21340. Alternatively: L-Homoserine + NADP+ <=> L-Aspartate 4-semialdehyde + NADPH + H+ (R01775, EC 1.1.1.3). Catalysed by homoserine dehydrogenase: APA26_21340.
4) L-Homoserine <=> O-Phospho-L-homoserine. ATP + L-Homoserine <=> ADP + O-Phospho-L-homoserine (R01771, EC 2.7.1.39). Catalysed by homoserine kinase type II: APA26_19760.
5) O-Phospho-L-homoserine <=> L-Threonine. O-Phospho-L-homoserine + H2O <=> L-Threonine + Orthophosphate (R01466, EC 4.2.3.1). Catalysed by threonine synthase: APA26_16770.

## Nicotinate degradation, nicotinate => fumarate (module M00622, complete in this genome)
1) Nicotinate <=> 6-Hydroxynicotinate. Nicotinate + H2O + 2 Ferricytochrome <=> 6-Hydroxynicotinate + 2 Ferrocytochrome + 2 H+ (R09473, EC 1.17.2.1). Catalysed by nicotinate dehydrogenase subunit A: APA26_23780; nicotinate dehydrogenase subunit B: APA26_23770.
2) 6-Hydroxynicotinate <=> 2,5-Dihydroxypyridine. 6-Hydroxynicotinate + NADH + Oxygen + H+ <=> 2,5-Dihydroxypyridine + NAD+ + CO2 + H2O (R08764, EC 1.14.13.114). Catalysed by 6-hydroxynicotinate 3-monooxygenase: APA26_23790.
3) 2,5-Dihydroxypyridine <=> N-Formylmaleamic acid. 2,5-Dihydroxypyridine + Oxygen <=> N-Formylmaleamic acid (R09125, EC 1.13.11.9). Catalysed by 2,5-dihydroxypyridine 5,6-dioxygenase: APA26_23760.
4) N-Formylmaleamic acid <=> Maleamate. N-Formylmaleamic acid + H2O <=> Maleamate + Formate (R09126, EC 3.5.1.106). Catalysed by N-formylmaleamate deformylase: APA26_23740.
5) Maleamate <=> Maleic acid. Maleic acid + Ammonia <=> Maleamate + H2O (R03540, EC 3.5.1.107). Catalysed by maleamate amidohydrolase: APA26_23750.
6) Maleic acid <=> Fumarate (R01087, EC 5.2.1.1). Catalysed by maleate isomerase: APA26_23730.

## Pyrimidine deoxyribonucleotide biosynthesis, UDP => dTTP (module M00938, complete in this genome)
1) UDP <=> dUDP. Reaction R02018 (APA26_02280, APA26_10600, APA26_10610), as in step 7 of module M00053.
2) dUDP <=> dUTP. Reaction R02331 (APA26_19610), as in step 8 of module M00053.
3) dUTP <=> dUMP. dUTP + H2O <=> dUMP + Diphosphate (R02100, EC 3.6.1.23). Catalysed by dUTP diphosphatase: APA26_12370.
4) dUMP <=> dTMP. 5,10-Methylenetetrahydrofolate + dUMP + NADPH + H+ <=> Tetrahydrofolate + dTMP + NADP+ (R06613, EC 2.1.1.148). Catalysed by thymidylate synthase (FAD): APA26_24920.
5) dTMP <=> dTDP. ATP + dTMP <=> ADP + dTDP (R02094, EC 2.7.4.9). Catalysed by dTMP kinase: APA26_11450.
6) dTDP <=> dTTP. ATP + dTDP <=> ADP + dTTP (R02093, EC 2.7.4.6). Catalysed by nucleoside-diphosphate kinase: APA26_19610.

## Methylcitrate cycle (module M00982, complete in this genome)
1) Oxaloacetate + Propanoyl-CoA <=> 2-Methylcitrate. 2-Methylcitrate + CoA <=> Propanoyl-CoA + Oxaloacetate + H2O (R00931, EC 2.3.3.5). Catalysed by 2-methylcitrate synthase: APA26_03600.
2) 2-Methylcitrate <=> 2-Methyl-trans-aconitate. Reaction R11263.
3) 2-Methyl-trans-aconitate <=> (Z)-But-2-ene-1,2,3-tricarboxylate. Reaction R11264.
- Alternative to steps 2-3: 2-Methylcitrate <=> (Z)-But-2-ene-1,2,3-tricarboxylate. 2-Methylcitrate <=> (Z)-But-2-ene-1,2,3-tricarboxylate + H2O (R04424, EC 4.2.1.79). Catalysed by 2-methylcitrate dehydratase: APA26_03590.
4) (Z)-But-2-ene-1,2,3-tricarboxylate <=> (2S,3R)-3-Hydroxybutane-1,2,3-tricarboxylate. Reaction R04425.
5) (2S,3R)-3-Hydroxybutane-1,2,3-tricarboxylate <=> Succinate. (2S,3R)-3-Hydroxybutane-1,2,3-tricarboxylate <=> Pyruvate + Succinate (R00409, EC 4.1.3.30). Catalysed by methylisocitrate lyase: APA26_03610.
6) Succinate <=> Fumarate. Quinone + Succinate <=> Hydroquinone + Fumarate (R02164, EC 1.3.5.1). Catalysed by succinate dehydrogenase flavoprotein subunit: APA26_00330; succinate dehydrogenase iron-sulfur subunit: APA26_00340.
7) Fumarate <=> (S)-Malate. (S)-Malate <=> Fumarate + H2O (R01082, EC 4.2.1.2). Catalysed by fumarate hydratase, class I: APA26_24940; fumarate hydratase, class II: APA26_14580.
8) (S)-Malate <=> Oxaloacetate. (S)-Malate + Quinone <=> Oxaloacetate + Hydroquinone (R00361, EC 1.1.5.4). Catalysed by malate dehydrogenase (quinone): APA26_11550.

## Guanine ribonucleotide biosynthesis, IMP => GDP,GTP (module M00050, complete in this genome)
1) IMP <=> Xanthosine 5'-phosphate. IMP + NAD+ + H2O <=> Xanthosine 5'-phosphate + NADH + H+ (R01130, EC 1.1.1.205). Catalysed by IMP dehydrogenase: APA26_15080.
2) Xanthosine 5'-phosphate <=> GMP. ATP + Xanthosine 5'-phosphate + Ammonia <=> AMP + Diphosphate + GMP (R01230, EC 6.3.5.2). Catalysed by GMP synthase (glutamine-hydrolysing): APA26_22710. Alternatively: ATP + Xanthosine 5'-phosphate + L-Glutamine + H2O <=> AMP + Diphosphate + GMP + L-Glutamate (R01231, EC 6.3.5.2). Catalysed by GMP synthase (glutamine-hydrolysing): APA26_22710.
3) GMP <=> GDP. ATP + GMP <=> ADP + GDP (R00332, EC 2.7.4.8). Catalysed by guanylate kinase: APA26_06880.
4) GDP <=> GTP. ATP + GDP <=> ADP + GTP (R00330, EC 2.7.4.6). Catalysed by nucleoside-diphosphate kinase: APA26_19610.

## Pyrimidine ribonucleotide biosynthesis, UMP => UDP/UTP,CDP/CTP (module M00052, complete in this genome)
1) UMP <=> UDP. ATP + UMP <=> ADP + UDP (R00158, EC 2.7.4.22). Catalysed by uridylate kinase: APA26_06500.
2) UDP <=> UTP. ATP + UDP <=> ADP + UTP (R00156, EC 2.7.4.6). Catalysed by nucleoside-diphosphate kinase: APA26_19610.
3) UTP <=> CTP. ATP + UTP + Ammonia <=> ADP + Orthophosphate + CTP (R00571, EC 6.3.4.2). Catalysed by CTP synthase: APA26_12270. Alternatively: ATP + UTP + L-Glutamine + H2O <=> ADP + Orthophosphate + CTP + L-Glutamate (R00573, EC 6.3.4.2). Catalysed by CTP synthase: APA26_12270.
4) CTP <=> CDP. ATP + CDP <=> ADP + CTP (R00570, EC 2.7.4.6). Catalysed by nucleoside-diphosphate kinase: APA26_19610.

## Citrate cycle, second carbon oxidation, 2-oxoglutarate => oxaloacetate (module M00011, complete in this genome)
1) 2-Oxoglutarate + Enzyme N6-(lipoyl)lysine => [Dihydrolipoyllysine-residue succinyltransferase] S-succinyldihydrolipoyllysine. 2-Oxoglutarate + Thiamin diphosphate <=> 3-Carboxy-1-hydroxypropyl-ThPP + CO2 (R00621, EC 1.2.4.2). Catalysed by 2-oxoglutarate dehydrogenase E1 component: APA26_07660. Then: 3-Carboxy-1-hydroxypropyl-ThPP + Enzyme N6-(lipoyl)lysine <=> [Dihydrolipoyllysine-residue succinyltransferase] S-succinyldihydrolipoyllysine + Thiamin diphosphate (R03316, EC 1.2.4.2). Catalysed by 2-oxoglutarate dehydrogenase E1 component: APA26_07660. Alternatively: 2-Oxoglutarate + Enzyme N6-(lipoyl)lysine <=> [Dihydrolipoyllysine-residue succinyltransferase] S-succinyldihydrolipoyllysine + CO2 (R01700, EC 1.2.4.2). Catalysed by 2-oxoglutarate dehydrogenase E1 component: APA26_07660.
2) [Dihydrolipoyllysine-residue succinyltransferase] S-succinyldihydrolipoyllysine => Succinyl-CoA + Enzyme N6-(dihydrolipoyl)lysine. Succinyl-CoA + Enzyme N6-(dihydrolipoyl)lysine <=> CoA + [Dihydrolipoyllysine-residue succinyltransferase] S-succinyldihydrolipoyllysine (R02570, EC 2.3.1.61). Catalysed by 2-oxoglutarate dehydrogenase E2 component (dihydrolipoamide succinyltransferase): APA26_07670.
3) Enzyme N6-(dihydrolipoyl)lysine <=> Enzyme N6-(lipoyl)lysine. Enzyme N6-(dihydrolipoyl)lysine + NAD+ <=> Enzyme N6-(lipoyl)lysine + NADH + H+ (R07618, EC 1.8.1.4). Catalysed by dihydrolipoyl dehydrogenase: APA26_07680, APA26_12150.
4) Succinyl-CoA <=> Succinate. Succinyl-CoA + Acetate <=> Acetyl-CoA + Succinate (R10343, EC 2.8.3.18). Catalysed by succinyl-CoA:acetate CoA-transferase: APA26_10710.
5) Succinate <=> Fumarate. Reaction R02164 (APA26_00330, APA26_00340), as in step 6 of module M00982.
6) Fumarate <=> (S)-Malate. Reaction R01082 (APA26_24940, APA26_14580), as in step 7 of module M00982.
7) (S)-Malate <=> Oxaloacetate. Reaction R00361 (APA26_11550), as in step 8 of module M00982.

## Coenzyme A biosynthesis, pantothenate => CoA (module M00120, complete in this genome)
1) Pantothenate <=> D-4'-Phosphopantothenate. ATP + Pantothenate <=> ADP + D-4'-Phosphopantothenate (R03018, EC 2.7.1.33). Catalysed by type III pantothenate kinase: baf (APA26_16290).
2) D-4'-Phosphopantothenate <=> (R)-4'-Phosphopantothenoyl-L-cysteine. CTP + D-4'-Phosphopantothenate + L-Cysteine <=> CMP + Diphosphate + (R)-4'-Phosphopantothenoyl-L-cysteine (R04231, EC 6.3.2.5). Catalysed by phosphopantothenoylcysteine decarboxylase / phosphopantothenate---cysteine ligase: APA26_12360.
3) (R)-4'-Phosphopantothenoyl-L-cysteine <=> Pantetheine 4'-phosphate. (R)-4'-Phosphopantothenoyl-L-cysteine <=> Pantetheine 4'-phosphate + CO2 (R03269, EC 4.1.1.36). Catalysed by phosphopantothenoylcysteine decarboxylase / phosphopantothenate---cysteine ligase: APA26_12360.
4) Pantetheine 4'-phosphate <=> Dephospho-CoA. ATP + Pantetheine 4'-phosphate <=> Diphosphate + Dephospho-CoA (R03035, EC 2.7.7.3). Catalysed by pantetheine-phosphate adenylyltransferase: APA26_24310.
5) Dephospho-CoA <=> CoA. ATP + Dephospho-CoA <=> ADP + CoA (R00130, EC 2.7.1.24). Catalysed by dephospho-CoA kinase: APA26_08700.

## Biotin biosynthesis, pimeloyl-ACP/CoA => biotin (module M00123, complete in this genome)
1) Pimeloyl-[acyl-carrier protein] <=> 8-Amino-7-oxononanoate. Pimeloyl-[acyl-carrier protein] + L-Alanine <=> 8-Amino-7-oxononanoate + Acyl-carrier protein + CO2 (R10124, EC 2.3.1.47). Catalysed by 8-amino-7-oxononanoate synthase: APA26_10910, APA26_16060.
2) New starting compound: Pimeloyl-CoA <=> 8-Amino-7-oxononanoate. Pimeloyl-CoA + L-Alanine <=> 8-Amino-7-oxononanoate + CoA + CO2 (R03210, EC 2.3.1.47). Catalysed by 8-amino-7-oxononanoate synthase: APA26_10910, APA26_16060.
3) 8-Amino-7-oxononanoate <=> 7,8-Diaminononanoate. S-Adenosyl-L-methionine + 8-Amino-7-oxononanoate <=> S-Adenosyl-4-methylthio-2-oxobutanoate + 7,8-Diaminononanoate (R03231, EC 2.6.1.62). Catalysed by adenosylmethionine---8-amino-7-oxononanoate aminotransferase: APA26_10900.
4) 7,8-Diaminononanoate <=> Dethiobiotin. ATP + 7,8-Diaminononanoate + CO2 <=> ADP + Orthophosphate + Dethiobiotin (R03182, EC 6.3.3.3). Catalysed by dethiobiotin synthetase: APA26_10930.
5) Dethiobiotin <=> Biotin. Dethiobiotin + Sulfur donor + 2 S-Adenosyl-L-methionine + 2 e- + 2 H+ <=> Biotin + 2 L-Methionine + 2 5'-Deoxyadenosine (R01078, EC 2.8.1.6). Catalysed by biotin synthase: APA26_11590.

## Molybdenum cofactor biosynthesis, GTP => molybdenum cofactor (module M00880, complete in this genome)
1) GTP <=> (8S)-3',8-Cyclo-7,8-dihydroguanosine 5'-triphosphate. GTP + S-Adenosyl-L-methionine + Reduced acceptor <=> (8S)-3',8-Cyclo-7,8-dihydroguanosine 5'-triphosphate + 5'-Deoxyadenosine + L-Methionine + Acceptor (R09394, EC 4.1.99.22). Catalysed by GTP 3',8-cyclase: APA26_11190.
2) (8S)-3',8-Cyclo-7,8-dihydroguanosine 5'-triphosphate <=> Precursor Z. (8S)-3',8-Cyclo-7,8-dihydroguanosine 5'-triphosphate + H2O <=> Precursor Z + Diphosphate (R11372, EC 4.6.1.17). Catalysed by cyclic pyranopterin monophosphate synthase: moaC (APA26_12190).
3) Precursor Z <=> Molybdopterin. Precursor Z + 2 Thiocarboxy-[sulfur-carrier protein] <=> Molybdopterin + 2 Sulfur-carrier protein (R09395, EC 2.8.1.12). Catalysed by molybdopterin synthase catalytic subunit: MoeE (APA26_10890).
4) Molybdopterin <=> Adenylated molybdopterin. ATP + Molybdopterin <=> Diphosphate + Adenylated molybdopterin (R09726, EC 2.7.7.75). Catalysed by molybdopterin adenylyltransferase: APA26_18430.
5) Adenylated molybdopterin <=> Molybdoenzyme molybdenum cofactor. Adenylated molybdopterin + Molybdate <=> Molybdoenzyme molybdenum cofactor + AMP + H2O (R09735, EC 2.10.1.1). Catalysed by molybdopterin molybdotransferase: moeA (APA26_10950), moeA (APA26_14820).

## Adenine ribonucleotide biosynthesis, IMP => ADP,ATP (module M00049, complete in this genome)
1) IMP <=> N6-(1,2-Dicarboxyethyl)-AMP. GTP + IMP + L-Aspartate <=> GDP + Orthophosphate + N6-(1,2-Dicarboxyethyl)-AMP (R01135, EC 6.3.4.4). Catalysed by adenylosuccinate synthase: APA26_03160.
2) N6-(1,2-Dicarboxyethyl)-AMP <=> AMP. N6-(1,2-Dicarboxyethyl)-AMP <=> Fumarate + AMP (R01083, EC 4.3.2.2). Catalysed by adenylosuccinate lyase: APA26_12070.
3) AMP <=> ADP. ATP + AMP <=> 2 ADP (R00127, EC 2.7.4.3). Catalysed by adenylate kinase: APA26_09520.
4) ADP <=> ATP. ATP + NDP <=> ADP + Nucleoside triphosphate (R00331, EC 2.7.4.6). Catalysed by nucleoside-diphosphate kinase: APA26_19610.

## Assimilatory sulfate reduction, sulfate => H2S (module M00176, complete in this genome)
1) Sulfate <=> Adenylyl sulfate. ATP + Sulfate <=> Diphosphate + Adenylyl sulfate (R00529, EC 2.7.7.4). Catalysed by bifunctional enzyme CysN/CysC: APA26_11630; sulfate adenylyltransferase subunit 2: APA26_11620.
2) Adenylyl sulfate <=> 3'-Phosphoadenylyl sulfate. ATP + Adenylyl sulfate <=> ADP + 3'-Phosphoadenylyl sulfate (R00509, EC 2.7.1.25). Catalysed by bifunctional enzyme CysN/CysC: APA26_11630.
3) 3'-Phosphoadenylyl sulfate <=> Sulfite. Thioredoxin + 3'-Phosphoadenylyl sulfate <=> Thioredoxin disulfide + Sulfite + Adenosine 3',5'-bisphosphate (R02021, EC 1.8.4.8). Catalysed by phosphoadenosine phosphosulfate reductase: APA26_11610.
4) Sulfite <=> Hydrogen sulfide. Hydrogen sulfide + 3 NADP+ + 3 H2O <=> Sulfite + 3 NADPH + 3 H+ (R00858, EC 1.8.1.2). Catalysed by sulfite reductase (NADPH) flavoprotein alpha-component: APA26_42070; sulfite reductase (NADPH) hemoprotein beta-component: APA26_11650.

## Glycine cleavage system (module M00621, complete in this genome)
1) Glycine + Lipoylprotein <=> [Protein]-S8-aminomethyldihydrolipoyllysine + CO2 (R03425, EC 1.4.4.2). Catalysed by glycine cleavage system P protein (glycine dehydrogenase): APA26_24220.
2) [Protein]-S8-aminomethyldihydrolipoyllysine + Tetrahydrofolate <=> Dihydrolipoylprotein + 5,10-Methylenetetrahydrofolate + Ammonia (R04125, EC 2.1.2.10). Catalysed by glycine cleavage system T protein (aminomethyltransferase): APA26_24240.
3) Dihydrolipoylprotein <=> Lipoylprotein. Dihydrolipoylprotein + NAD+ <=> Lipoylprotein + NADH + H+ (R03815, EC 1.8.1.4). Catalysed by dihydrolipoyl dehydrogenase: APA26_07680, APA26_12150.
4) From the substrate of step 2: Glycine + Tetrahydrofolate <=> Ammonia + 5,10-Methylenetetrahydrofolate. Glycine + Tetrahydrofolate + NAD+ <=> 5,10-Methylenetetrahydrofolate + Ammonia + CO2 + NADH + H+ (R01221, EC 1.4.1.27). Catalysed by glycine cleavage system P protein (glycine dehydrogenase): APA26_24220; dihydrolipoyl dehydrogenase: APA26_07680, APA26_12150; glycine cleavage system T protein (aminomethyltransferase): APA26_24240; glycine cleavage system H protein: APA26_24230.

## Leucine biosynthesis, 2-oxoisovalerate => 2-oxoisocaproate (module M00432, complete in this genome)
1) 3-Methyl-2-oxobutanoic acid + Acetyl-CoA <=> alpha-Isopropylmalate. alpha-Isopropylmalate + CoA <=> Acetyl-CoA + 3-Methyl-2-oxobutanoic acid + H2O (R01213, EC 2.3.3.13). Catalysed by 2-isopropylmalate synthase: APA26_00770.
2) alpha-Isopropylmalate => (2R,3S)-3-Isopropylmalate. alpha-Isopropylmalate <=> 2-Isopropylmaleate + H2O (R03968, EC 4.2.1.33). Catalysed by 3-isopropylmalate/(R)-2-methylmalate dehydratase large subunit: APA26_17130; 3-isopropylmalate/(R)-2-methylmalate dehydratase small subunit: APA26_17120. Then: (2R,3S)-3-Isopropylmalate <=> 2-Isopropylmaleate + H2O (R04001, EC 4.2.1.33). Catalysed by 3-isopropylmalate/(R)-2-methylmalate dehydratase large subunit: APA26_17130; 3-isopropylmalate/(R)-2-methylmalate dehydratase small subunit: APA26_17120.
3) (2R,3S)-3-Isopropylmalate <=> 4-Methyl-2-oxopentanoate. (2R,3S)-3-Isopropylmalate + NAD+ <=> (2S)-2-Isopropyl-3-oxosuccinate + NADH + H+ (R04426, EC 1.1.1.85). Catalysed by 3-isopropylmalate dehydrogenase: APA26_17110. Then: 4-Methyl-2-oxopentanoate + CO2 <=> (2S)-2-Isopropyl-3-oxosuccinate (R01652). Non-enzymatic.

## Pyruvate oxidation, pyruvate => acetyl-CoA (module M00307, complete in this genome)
1) Pyruvate + Thiamin diphosphate => 2-(alpha-Hydroxyethyl)thiamine diphosphate. Pyruvate + Thiamin diphosphate <=> 2-(alpha-Hydroxyethyl)thiamine diphosphate + CO2 (R00014, EC 1.2.4.1, 2.2.1.6, 4.1.1.1). Catalysed by pyruvate dehydrogenase E1 component subunit alpha: APA26_12180; pyruvate dehydrogenase E1 component subunit beta: APA26_12170; pyruvate decarboxylase: APA26_23490; acetolactate synthase I/II/III large subunit: APA26_03810, APA26_19270; acetolactate synthase I/III small subunit: APA26_19260.
2) 2-(alpha-Hydroxyethyl)thiamine diphosphate + Enzyme N6-(lipoyl)lysine <=> [Dihydrolipoyllysine-residue acetyltransferase] S-acetyldihydrolipoyllysine + Thiamin diphosphate (R03270, EC 1.2.4.1). Catalysed by pyruvate dehydrogenase E1 component subunit alpha: APA26_12180; pyruvate dehydrogenase E1 component subunit beta: APA26_12170.
3) [Dihydrolipoyllysine-residue acetyltransferase] S-acetyldihydrolipoyllysine => Acetyl-CoA + Enzyme N6-(dihydrolipoyl)lysine. Acetyl-CoA + Enzyme N6-(dihydrolipoyl)lysine <=> CoA + [Dihydrolipoyllysine-residue acetyltransferase] S-acetyldihydrolipoyllysine (R02569, EC 2.3.1.12). Catalysed by pyruvate dehydrogenase E2 component (dihydrolipoyllysine-residue acetyltransferase): APA26_05960, APA26_12160.
- Alternative to steps 1-3: Pyruvate <=> Acetyl-CoA. Pyruvate + CoA + NAD+ <=> Acetyl-CoA + CO2 + NADH + H+ (R00209, EC 1.2.1.104). Catalysed by pyruvate dehydrogenase E1 component subunit alpha: APA26_12180; pyruvate dehydrogenase E1 component subunit beta: APA26_12170; dihydrolipoyl dehydrogenase: APA26_07680, APA26_12150; pyruvate dehydrogenase E2 component (dihydrolipoyllysine-residue acetyltransferase): APA26_05960, APA26_12160. Alternatively: 2 Reduced ferredoxin + Acetyl-CoA + CO2 + 2 H+ <=> 2 Oxidized ferredoxin + Pyruvate + CoA (R01196, EC 1.2.7.1). Catalysed by pyruvate-ferredoxin/flavodoxin oxidoreductase: APA26_14730. Alternatively: Pyruvate + CoA + Oxidized flavodoxin <=> Acetyl-CoA + CO2 + Reduced flavodoxin (R10866, EC 1.2.8.1). Catalysed by pyruvate-ferredoxin/flavodoxin oxidoreductase: APA26_14730.
4) Enzyme N6-(dihydrolipoyl)lysine <=> Enzyme N6-(lipoyl)lysine. Reaction R07618 (APA26_07680, APA26_12150), as in step 3 of module M00011.

## dTDP-L-Rha biosynthesis, Glc-1P => dTDP-L-Rha (module M00793, complete in this genome)
1) D-Glucose 1-phosphate <=> dTDP-glucose. dTTP + D-Glucose 1-phosphate <=> Diphosphate + dTDP-glucose (R02328, EC 2.7.7.24). Catalysed by glucose-1-phosphate thymidylyltransferase: APA26_18070, APA26_25910.
2) dTDP-glucose <=> dTDP-4-oxo-6-deoxy-D-glucose. dTDP-glucose <=> dTDP-4-oxo-6-deoxy-D-glucose + H2O (R06513, EC 4.2.1.46). Catalysed by dTDP-glucose 4,6-dehydratase: APA26_18080, APA26_25900.
3) dTDP-4-oxo-6-deoxy-D-glucose <=> dTDP-4-dehydro-beta-L-rhamnose (R06514, EC 5.1.3.13). Catalysed by dTDP-4-dehydrorhamnose 3,5-epimerase: APA26_25920.
4) dTDP-4-dehydro-beta-L-rhamnose <=> dTDP-L-rhamnose. dTDP-L-rhamnose + NADP+ <=> dTDP-4-dehydro-beta-L-rhamnose + NADPH + H+ (R02777, EC 1.1.1.133). Catalysed by dTDP-4-dehydrorhamnose reductase: APA26_25930.

## Lipoic acid biosynthesis, plants and bacteria, octanoyl-ACP => dihydrolipoyl-E2/H (module M00881, complete in this genome)
1) Octanoyl-[acp] <=> [Lipoyl-carrier protein E2]-N6-octanoyl-L-lysine. Octanoyl-[acp] + Lipoyl-carrier protein E2 <=> [Lipoyl-carrier protein E2]-N6-octanoyl-L-lysine + Acyl-carrier protein (R12427, EC 2.3.1.181). Catalysed by lipoyl(octanoyl) transferase: APA26_11150.
2) [Lipoyl-carrier protein E2]-N6-octanoyl-L-lysine <=> Enzyme N6-(dihydrolipoyl)lysine. [Lipoyl-carrier protein E2]-N6-octanoyl-L-lysine + [Fe-S] cluster scaffold protein carrying a [4Fe-4S]2+ cluster + 2 S-Adenosyl-L-methionine + 2 Reduced [2Fe-2S] ferredoxin + 8 H+ <=> Enzyme N6-(dihydrolipoyl)lysine + [Fe-S] cluster scaffold protein + 2 Hydrogen sulfide + 4 Fe2+ + 2 L-Methionine + 2 5'-Deoxyadenosine + 2 Oxidized [2Fe-2S] ferredoxin (R12423, EC 2.8.1.8). Catalysed by lipoyl synthase: APA26_12140.
3) From the substrate of step 1: Octanoyl-[acp] <=> [Glycine cleavage system H]-N6-octanoyl-L-lysine. Octanoyl-[acp] + Glycine cleavage system H <=> [Glycine cleavage system H]-N6-octanoyl-L-lysine + Acyl-carrier protein (R12428, EC 2.3.1.181). Catalysed by lipoyl(octanoyl) transferase: APA26_11150.
4) [Glycine cleavage system H]-N6-octanoyl-L-lysine <=> Dihydrolipoylprotein. [Glycine cleavage system H]-N6-octanoyl-L-lysine + [Fe-S] cluster scaffold protein carrying a [4Fe-4S]2+ cluster + 2 S-Adenosyl-L-methionine + 2 Reduced [2Fe-2S] ferredoxin + 8 H+ <=> Dihydrolipoylprotein + [Fe-S] cluster scaffold protein + 2 Hydrogen sulfide + 4 Fe2+ + 2 L-Methionine + 2 5'-Deoxyadenosine + 2 Oxidized [2Fe-2S] ferredoxin (R12424, EC 2.8.1.8). Catalysed by lipoyl synthase: APA26_12140.

## Serine biosynthesis, glycerate-3P => serine (module M00020, complete in this genome)
1) 3-Phospho-D-glycerate <=> 3-Phosphonooxypyruvate. 3-Phospho-D-glycerate + NAD+ <=> 3-Phosphonooxypyruvate + NADH + H+ (R01513, EC 1.1.1.95). Catalysed by D-3-phosphoglycerate dehydrogenase / 2-oxoglutarate reductase: APA26_11910.
2) 3-Phosphonooxypyruvate <=> O-Phospho-L-serine. O-Phospho-L-serine + 2-Oxoglutarate <=> 3-Phosphonooxypyruvate + L-Glutamate (R04173, EC 2.6.1.52). Catalysed by phosphoserine aminotransferase: APA26_00230.
3) O-Phospho-L-serine <=> L-Serine. O-Phospho-L-serine + H2O <=> L-Serine + Orthophosphate (R00582, EC 3.1.3.3). Catalysed by phosphoserine phosphatase: APA26_19290.

## Proline biosynthesis, glutamate => proline (module M00015, complete in this genome)
1) L-Glutamate <=> L-Glutamyl 5-phosphate. ATP + L-Glutamate <=> ADP + L-Glutamyl 5-phosphate (R00239, EC 2.7.2.11). Catalysed by glutamate 5-kinase: APA26_18840.
2) L-Glutamyl 5-phosphate <=> L-Glutamate 5-semialdehyde. L-Glutamate 5-semialdehyde + Orthophosphate + NADP+ <=> L-Glutamyl 5-phosphate + NADPH + H+ (R03313, EC 1.2.1.41). Catalysed by glutamate-5-semialdehyde dehydrogenase: APA26_03740.
3) L-Glutamate 5-semialdehyde <=> (S)-1-Pyrroline-5-carboxylate. L-Glutamate 5-semialdehyde <=> (S)-1-Pyrroline-5-carboxylate + H2O (R03314). Non-enzymatic.
4) (S)-1-Pyrroline-5-carboxylate <=> L-Proline. L-Proline + NADP+ <=> (S)-1-Pyrroline-5-carboxylate + NADPH + H+ (R01251, EC 1.5.1.2). Catalysed by pyrroline-5-carboxylate reductase: APA26_26410.

## Phosphatidylcholine (PC) biosynthesis, PE => PC (module M00091, complete in this genome)
1) Phosphatidylethanolamine <=> Phosphatidyl-N-methylethanolamine. S-Adenosyl-L-methionine + Phosphatidylethanolamine <=> S-Adenosyl-L-homocysteine + Phosphatidyl-N-methylethanolamine (R02056, EC 2.1.1.17). Catalysed by phosphatidylethanolamine/phosphatidyl-N-methylethanolamine N-methyltransferase: APA26_16840.
2) Phosphatidyl-N-methylethanolamine <=> Phosphatidyl-N-dimethylethanolamine. S-Adenosyl-L-methionine + Phosphatidyl-N-methylethanolamine <=> S-Adenosyl-L-homocysteine + Phosphatidyl-N-dimethylethanolamine (R03424, EC 2.1.1.71). Catalysed by phosphatidylethanolamine/phosphatidyl-N-methylethanolamine N-methyltransferase: APA26_16840.
